Organism: Rattus norvegicus
Category: Metabolic

Summary:
A triglyceride (TG, triacylglycerol, TAG, or triacylglyceride) is an ester derived from glycerol and three fatty acids. Triglycerides are the main constituents of body fat in humans and other animals, as well as vegetable fat. They are also present in the blood to enable the bidirectional transference of adipose fat and blood glucose from the liver, and are a major component of human skin oils (Wikipedia). De novo biosynthesis of triglycerides is also known as the phosphatidic acid pathway, and it is mainly associated with the liver and adipose tissue. All membrane-localized enzymes are coloured dark green in the image. First, dihydroxyacetone phosphate (or glycerone phosphate) from glycolysis is used by the cytosolic enzyme glycerol-3-phosphate dehydrogenase [NAD(+)] to synthesize sn-glycerol 3-phosphate. Second, the mitochondrial outer membrane enzyme glycerol-3-phosphate acyltransferase esterifies an acyl-group to the sn-1 position of sn-glycerol 3-phosphate to form 1-acyl-sn-glycerol 3-phosphate (lysophosphatidic acid or LPA). The next three steps are localized to the endoplasmic reticulum membrane. The enzyme 1-acyl-sn-glycerol-3-phosphate acyltransferase converts LPA into phosphatidic acid (1,2-diacyl-sn-glycerol 3-phosphate) by esterifying an acyl-group to the sn-2 position of the glycerol backbone. Next, magnesium-dependent phosphatidate phosphatase catalyzes the conversion of phosphatidic acid into diacylglycerol. Last, the enzyme diacylglycerol O-acyltransferase synthesizes triacylglycerol from diacylglycerol and a fatty acyl-CoA.

Reactions and transport:
1. NADH + Dihydroxyacetone phosphate + Hydrogen Ion => NAD + Glycerol 3-phosphate; catalyst: Glycerol-3-phosphate dehydrogenase [NAD(+)], cytoplasmic (Gpd1l)
2. Heneicosanoyl-CoA + Glycerol 3-phosphate => Coenzyme A + LPA(21:0/0:0); catalyst: Glycerol-3-phosphate acyltransferase 2, mitochondrial (Gpat2)
3. Transport: LPA(21:0/0:0) [Mitochondrial Outer Membrane] => LPA(21:0/0:0) [Endoplasmic Reticulum Membrane]
4. LPA(21:0/0:0) + Isotridecanoyl-CoA => Coenzyme A + PA(21:0/i-13:0); catalyst: 1-acylglycerol-3-phosphate O-acyltransferase 1
5. PA(21:0/i-13:0) + Water => Phosphate + DG(21:0/i-13:0/0:0); catalyst: Lipin 2
6. Isononadecanoyl-CoA + DG(21:0/i-13:0/0:0) => Coenzyme A + TG(21:0/i-13:0/i-19:0); catalyst: Diacylglycerol O-acyltransferase (Dgat1)

Linked pathways:
Glycolysis via Dihydroxyacetone phosphate

Proteins:
Glycerol-3-phosphate dehydrogenase [NAD(+)] (Gpd1l, D3ZAP9); Glycerol-3-phosphate acyltransferase 2, mitochondrial (Gpat2, D3ZI76); 1-acylglycerol-3-phosphate O-acyltransferase 1; Lipin 2; Diacylglycerol O-acyltransferase 1 (Dgat1, Q9ERM3)

Metabolites:
Coenzyme A; DG(21:0/i-13:0/0:0); Dihydroxyacetone phosphate; Glycerol 3-phosphate; Heneicosanoyl-CoA; Hydrogen Ion; Isononadecanoyl-CoA; Isotridecanoyl-CoA; LPA(21:0/0:0); NAD; NADH; PA(21:0/i-13:0); Phosphate; TG(21:0/i-13:0/i-19:0); Water

Pathway: De Novo Triacylglycerol Biosynthesis TG(21:0/i-13:0/i-19:0) (SMP0105993, PW107034)